One subsystem of AGORA2 Enterococcus faecalis B4969, a genome-scale metabolic model of Enterococcus faecalis B4969, version 2.01: 6 reactions and 7 genes.

1. Alkaline Phosphatase (Fostamatinib)
   O2 + R788 (Fostamatinib) -> CO2 + H+ + phosphate + R406  (cytosol)
   Genes: 1157411.3.2872.peg

2. Chloramphenicol Microbiota nitroreduction
   Chloramphenicol + H+ + NADPH <-> H2O + NADP+ + Nitrosochloramphenicol  (cytosol)
   Genes: 1157411.3.389.peg

3. Clonazepam Microbiota nitroreduction
   Clonazepam + 3 H+ + 3 NADPH <-> 7-Aminoclonazepam + 2 H2O + 3 NADP+  (cytosol)
   Genes: 1157411.3.389.peg

4. Cytidine Deaminase (Gemcitabine)
   Gemcitabine + H2O + H+ -> 2,2-Difluorodeoxyuridine + Ammonium  (cytosol)
   Genes: 1157411.3.174.peg

5. Cytosine Deaminase (5-Fluorocytosine)
   5-Fluorocytosine + H2O + H+ -> 5-Fluorouracil + Ammonium  (cytosol)
   Genes: 1157411.3.1036.peg or 1157411.3.1037.peg or 1157411.3.365.peg or 1157411.3.377.peg

6. Nitrazepam Microbiota nitroreduction
   3 H+ + 3 NADPH + Nitrazepam, Benzalin, Neozepam <-> 7-Amino Nitrozepam + 2 H2O + 3 NADP+  (cytosol)
   Genes: 1157411.3.389.peg

Subsystem: Drug metabolism